Glutamate Metabolism in an organism or community that the file does not name
Subsystem of target_model_Cluster22_t1pks (kaist-sbml/gem), a genome-scale metabolic model of an organism or community that the file does not name. It holds 6 reactions and 8 genes.

reaction | equation | compartment | EC | gene rule | PMID
GLUDC: Glutamate Decarboxylase | L-Glutamate + H+ => 4-Aminobutanoate + CO2 | cytoplasm | 4.1.1.15 | XNR_RS00570 or XNR_RS22795 | -
GLUDxi: glutamate dehydrogenase (NAD, irreversible) | L-Glutamate + H2O + Nicotinamide adenine dinucleotide => 2-Oxoglutarate + Ammonium + Nicotinamide adenine dinucleotide - reduced + H+ | cytoplasm | 1.4.1.2, 1.4.1.3, 1.4.1.4 | XNR_RS09315 | -
GLUDyi: glutamate dehydrogenase (NADP, irreversible) | 2-Oxoglutarate + Nicotinamide adenine dinucleotide phosphate - reduced + H+ + Ammonium => L-Glutamate + Nicotinamide adenine dinucleotide phosphate + H2O | cytoplasm | - | XNR_RS16160 | -
GLNS: glutamine synthetase | ATP + Ammonium + L-Glutamate => Phosphate + L-Glutamine + ADP + H+ | cytoplasm | 6.3.1.2 | XNR_RS23195 or XNR_RS22940 | -
GLUN: glutaminase | H2O + L-Glutamine => L-Glutamate + Ammonium | cytoplasm | 1.4.1.13, 1.4.7.1, 3.5.1.2 | XNR_RS19100 | -
GLUSx: glutamate synthase (NADH2) | 2-Oxoglutarate + Nicotinamide adenine dinucleotide - reduced + L-Glutamine + H+ => 2 L-Glutamate + Nicotinamide adenine dinucleotide | cytoplasm | 1.4.1.14 | XNR_RS24040 | -